Phenylpropanoid biosynthesis in Mycobacterium tuberculosis (strain ATCC 25177 / H37Ra)
Subsystem of Path2Models BMID000000140923, a genome-scale metabolic model of Mycobacterium tuberculosis (strain ATCC 25177 / H37Ra). It holds 5 reactions and 2 genes.
The model assigns no subsystems; reactions are grouped by the KEGG pathway of their KEGG reaction, so a group may be only a fragment of its pathway. Arrows are two-way because the pipeline did not curate directions.

1. Donor:hydrogen-peroxide oxidoreductase (MNXR15520_i), EC 1.11.1.21, 1.11.1.7
   4-hydroxycinnamyl alcohol <=> p-hydroxyphenyl lignin  (intracellular)
   Genes: MRA_1919

2. Donor:hydrogen-peroxide oxidoreductase (MNXR15083_i), EC 1.11.1.21, 1.11.1.7
   coniferol <=> guaiacyl lignin  (intracellular)
   Genes: MRA_1919

3. Donor:hydrogen-peroxide oxidoreductase (MNXR35951_i), EC 1.11.1.21, 1.11.1.7
   sinapyl alcohol <=> syringal lignin  (intracellular)
   Genes: MRA_1919

4. beta-D-Glucosyl-2-coumarinate glucohydrolase (MNXR942_i), EC 3.2.1.21
   H2O + cis-beta-D-glucosyl-2-hydroxycinnamate <=> cis-2-coumarate + D-glucopyranose  (intracellular)
   Genes: MRA_0194

5. R04999 (MNXR15869_i)
   H2O + coumarin <=> H(+) + cis-2-coumarate  (intracellular)

Genes: MRA_1919, MRA_0194